1123523.3 (emmamglass/PATHGENN): Reactions with no subsystem
Organism: Staphylococcus aureus subsp. aureus 11819-97
102 reactions and 124 genes.
The model names genes by KEGG entries, such as tjr:TherJR_1765. These are probably homologs, not this organism's own genes.

- 2 GTP ⇌ 2 PPi + cdiGMP + 2 H+ in the cytosol. Pled (EC 2.7.7.65), encoded by tjr:TherJR_1765 or hmr:Hipma_0333 or mev:Metev_1159 or emt:CPZ25_011810 or rir:BN877_I1276 or cad:Curi_c28900 or gtl:EP073_00665 or wen:wHa_01880 or rce:RC1_1532 or mzi:HWN40_09105.
- 2 Menaquinol + O2 ⇌ 2 mql7 + 2 H2O in the cytosol. menaquinol:O2 oxidoreductase (H+-transporting) (EC 1.10.3.12), encoded by sac:SACOL1067 or sau:SA0911 or sau:SA0913 or sau:SA0912.
- D-Glc-beta-(1->4)-Glc-alpha-1-diphospho-ditrans,octacis-undecaprenol + GDP-mannose ⇌ D-Man-alpha-(1->3)-D-Glc-beta-(1->4)-D-Glc-alpha-1-diphospho-ditrans,octacis-undecaprenol + GDP in the cytosol. GDP-mannose:D-Glc-beta-(1->4)-Glc-alpha-1-diphospho-ditrans,octacis-undecaprenol 3-alpha-mannosyltransferase (EC 2.4.1.252), encoded by fes:HER31_17020 or prd:F7984_04750.
- Adenosine 3-5-bisphosphate + H2O → Phosphate + AMP in the cytosol. 3'(2'),5'-BISPHOSPHATE-NUCLEOTIDASE-RXN (EC 3.1.3.7), encoded by dat:HRM2_10850 or kst:KSMBR1_2007 or suz:MS7_1710 or aae:aq_1630.
- Vitamin K + NADH + H+ ⇌ Reduced Vitamin K + NAD in the cytosol. NADH:(quinone-acceptor) oxidoreductase (EC 1.6.5.2), encoded by mii:BTJ40_11310 or swa:A284_10550 or bmyo:BG05_2706 or pdh:B9T62_06150.
- dTDPglucose ⇌ dTDP-galactose in the cytosol. dTDPglucose 4-epimerase (EC 5.1.3.2), encoded by sau:SA0123 or baco:OXB_0094 or suz:MS7_0156 or dtm:BJL86_2650 or puv:PUV_23990 or nid:NPIRD3C_0021.
- Cyanoglycoside + H2O ⇌ Cyanohydrin + D-Glucose in the cytosol. Cyanoglycoside glucohydrolase (EC 3.2.1.21), encoded by mfol:DXT68_14260.
- N-Acetylmuramoyl-Ala + H2O ⇌ N-Acetyl-D-muramoate + L-Alanine in the cytosol. N-Acetylmuramoyl-Ala amidohydrolase (EC 3.5.1.28), encoded by lbh:Lbuc_1998 or dpm:FNV33_04275 or thl:TEH_08900 or slg:SLGD_02235 or cdj:BFC22_03470 or tpz:Tph_c18470 or sagq:EP23_01240 or sah:SaurJH1_0376 or seqo:SE1039_10170 or sau:SA1458 or dfg:B0537_14065 or suz:MS7_0642 or bcy:Bcer98_3449.
- 0.5 L-Alanine + 0.25 L-Arginine + 0.5 L-Asparagine + 0.5 L-Aspartate + 0.05 L-Cysteine + 0.25 L-Glutamine + 0.5 L-Glutamate + 0.5 Glycine + 0.05 L-Histidine + 0.5 L-Isoleucine + 0.5 L-Leucine + 0.5 L-Lysine + 0.25 L-Methionine + 0.5 L-Phenylalanine + 0.25 L-Proline + 0.5 L-Serine + 0.5 L-Threonine + 0.05 L-Tryptophan + 0.25 L-Tyrosine + 0.5 L-Valine + H2O + 20 ATP → Protein biosynthesis + 20 ADP + 20 Phosphate in the cytosol. Protein biosynthesis, no gene assigned.
- 0.4 Protein biosynthesis + 0.15 RNA transcription + 0.05 DNA replication + 0.05 Lipid + 0.2 Cell Wall polymer + 0.2 Cofactor Pool + 20 H2O + 20 ATP → Biomass + 20 ADP + 20 Phosphate in the cytosol. Biomass Reaction, no gene assigned.
- Adenylylselenate + ATP ⇌ 3'-Phosphoadenylylselenate + ADP + H+ in the cytosol. ATP:adenylylsulfate 3'-phosphotransferase (EC 2.7.1.25), encoded by gur:Gura_3828 or pmob:HG718_01310 or pcay:FRD00_13355 or aoz:HUE56_19560 or bju:BJ6T_83700.
- 2-Propyn-1-al + H2O + NAD ⇌ Propynoate + NADH + 2 H+ in the cytosol. 2-Propyn-1-al:NAD+ oxidoreductase (EC 1.2.1.3), encoded by sar:SAR2013 or suz:MS7_0161 or sau:SA1924.
- cellobiose 6-phoshate + H2O ⇌ beta-D-Glucose + beta-D-Glucose 6-phosphate in the cytosol. 6-Phospho-Beta-D-Glucosyl-(1->4)-D-Glucose 6-Phosphoglucohydrolase (EC 3.2.1.86), encoded by suz:MS7_0256.
- N-Acetyl-beta-D-glucosamine + ATP ⇌ 2-acetamido-2-deoxy-1-O-phosphonato-alpha-D-glucopyranose + ADP + H+ in the cytosol. ATP:N-acetyl-D-glucosamine 1-phosphotransferase (EC 2.7.1.162), encoded by pmz:HMPREF0659_A5818 or metg:HT051_00430.
- (2Z,6Z,10Z,14Z,18Z,22Z,26Z,30Z,34E,38E)-3,7,11,15,19,23,27,31,35,39,43-undecamethyltetratetraconta-2,6,10,14,18,22,26,30,34,38,42-undecaen-1-yl phosphate + UDP-glucose ⇌ alpha-D-Glucopyranosyl-diphospho-ditrans,octacis-undecaprenol + UMP in the cytosol. UDP-glucose:ditrans,octacis-undecaprenyl-phosphate glucose phosphotransferase (EC 2.7.8.31), encoded by pbor:BSF38_00473 or bfs:BF9343_2695.
- H2O + 2 NAD + L-Histidinol ⇌ 2 NADH + 3 H+ + L-Histidine in the cytosol. Histidinol dehydrogenase (EC 1.1.1.23), encoded by suz:MS7_2683.
- ATP + D-Fructose ⇌ ADP + H+ + D-fructose-6-phosphate in the cytosol. Fructokinase (EC 2.7.1.1, 2.7.1.4), encoded by suz:MS7_2051.
- 2 Cytochrome c3+ + H2O + Nitrite ⇌ 2 Cytochrome c2+ + Nitrate + 3 H+ in the cytosol. Nitrite:(acceptor) oxidoreductase (EC 1.7.99.4), encoded by suz:MS7_2412 or sar:SAR2483 or sam:MW2318 or elp:P12B_c1661.
- 3 Nitrite ⇌ H2O + H+ + Nitrate + 2 NO in the cytosol. Nitrite:Nitrite Oxidoreductase (EC 1.7.6.1), no gene assigned.
- NADH + 2 O2 + 2 NO → NAD + H+ + 2 Nitrate in the cytosol. nitric oxide, NAD(P)H2:oxygen oxidoreductase (EC 1.14.12.17), no gene assigned.
- 4 O2 + 2 L-Arginine + 4 H+ + 3 Reduced-flavodoxins ⇌ 4 H2O + 2 Citrulline + 2 NO + 3 Oxidized-flavodoxins in the cytosol. rxn40643_c (EC 1.14.14.47), no gene assigned.
- Monocarboxylic acid amide + H2O ⇌ NH3 + Carboxylic acid in the cytosol. Monocarboxylic acid amide amidohydrolase (EC 3.5.1.4), encoded by lagg:B0E33_10030 or vei:Veis_0353.
- Base Q + tRNA guanine ⇌ tRNA queuine + Guanine in the cytosol. tRNA-guanine:queuine tRNA-ribosyltransferase (EC 2.4.2.29), encoded by sau:SA1465 or psf:PSE_3210.
- S-(3-Methylbutanoyl)-dihydrolipoamide + CoA ⇌ Isovaleryl-CoA + Dihydrolipoamide in the cytosol. Dihydrolipoyllysine-Residue (2-Methylpropanoyl)Transferase, Isovaleryl-Coa Forming (EC 2.3.1.168), encoded by sao:SAOUHSC_01611.
- CoA + S-(2-Methylbutanoyl)-dihydrolipoamide ⇌ Dihydrolipoamide + 2-Methylbutyryl-CoA in the cytosol. Dihydrolipoyllysine-Residue (2-Methylpropanoyl)Transferase, 2-Methylbutanoyl-Coa Forming (EC 2.3.1.168), encoded by sao:SAOUHSC_01611.
- NAD + Dihydrolipoamide ⇌ NADH + H+ + Lipoamide in the cytosol. Dihydrolipoamide Dehydrogenase (EC 1.8.1.4), encoded by sam:MW1471 or sau:SA0946.
- 3-Methyl-2-oxobutanoate + Lipoamide + H+ → S-(2-Methylpropionyl)-dihydrolipoamide + CO2 in the cytosol. 3-Methyl-2-Oxobutanoate:Lipoamide Oxidoreductase(Decarboxylating And Acceptor-2-Methylpropanoylating) (EC 1.2.4.4), encoded by sau:SA1348 or sta:STHERM_c19760 or sac:SACOL1561.
- 2-Oxo-3-methylvalerate + H+ + Lipoamide ⇌ S-(2-Methylbutanoyl)-dihydrolipoamide + CO2 in the cytosol. 2-oxoisovalerate dehydrogenase, putative / 3-methyl-2-oxobutanoate dehydrogenase, putative / branched-chain alpha-keto acid dehydrogenase E1 alpha subunit, putative (EC 1.2.4.4), encoded by sau:SA1348 or sta:STHERM_c19760 or sac:SACOL1561.
- Pyruvate + H+ + Lipoamide → S-Acetyldihydrolipoamide + CO2 in the cytosol. PYRUVATEDECARB-RXN (EC 1.2.4.1), encoded by sau:SA0943-1 or sau:SA0944.
- L-2-Amino-4-(hydroxymethylphosphinyl)butanoate + Acetyl-CoA ⇌ N-Acetylphinothricin + CoA + H+ in the cytosol. acetyl-CoA:phosphinothricin N-acetyltransferase (EC 2.3.1.183), encoded by strc:AA958_19955.
- tRNA with a 3' cytidine + CTP ⇌ tRNA with a 3' CC + PPi + H+ in the cytosol. CTP:tRNA cytidylyltransferase (EC 2.7.7.72), encoded by dak:DaAHT2_2074 or suz:MS7_1413 or taci:TDSAC_1224.
- tRNA with a 3' CC + ATP ⇌ tRNA with a 3' CCA end + PPi + H+ in the cytosol. ATP:tRNA adenylyltransferase (EC 2.7.7.72), encoded by dak:DaAHT2_2074 or suz:MS7_1413 or taci:TDSAC_1224.
- 2-Dehydro-D-galactonate + NADP ⇌ 2,5-diketo-D-gluconate + NADPH + H+ in the cytosol. 2-dehydro-L-idonate:NADP+ 5-oxidoreductase (EC 1.1.1.274), encoded by arm:ART_3754 or sdv:BN159_1881 or suz:MS7_2222.
- tRNA uridine + C15812 + ATP ⇌ tRNA containing s2U + C15811 + PPi + AMP in the cytosol. [enzyme]-S-sulfanylcysteine:tRNA-uridine sulfurtransferase(ATP-hydrolysing) (EC 2.8.1.4), encoded by sau:SA1449 or fph:Fphi_1863.
- Pyruvate + 2-Hydroxyethyl-ThPP ⇌ TPP + (2S)-2-hydroxy-2-methyl-3-oxobutanoate in the cytosol. (S)-2-Acetolactate pyruvate-lyase (carboxylating) (EC 2.2.1.6), encoded by sau:SA1860 or suz:MS7_2235 or suz:MS7_2066.
- 2-Oxobutyrate + 2-Hydroxyethyl-ThPP ⇌ 2-Aceto-2-hydroxybutanoate + TPP in the cytosol. (S)-2-Aceto-2-hydroxybutanoate pyruvate-lyase (carboxylating) (EC 2.2.1.6), encoded by sau:SA1860 or suz:MS7_2235 or suz:MS7_2066.
- Pyruvate + 2-Hydroxyethyl-ThPP ⇌ TPP + ALCTT in the cytosol. 2-Acetolactate pyruvate-lyase (carboxylating) (EC 2.2.1.6), encoded by sau:SA1860 or suz:MS7_2235 or suz:MS7_2066.
- H2O + ATP + Selenomethionine ⇌ Se-Adenosylselenomethionine + Phosphate + PPi + H+ in the cytosol. Atp:L-Selenomethione S-Adenosyltransferase (EC 2.5.1.6), encoded by sam:MW1728.
- 2 Farnesyldiphosphate → Dehydrosqualene + 2 PPi + 2 H+ in the cytosol. Farnesyl-Diphosphate:Farnesyl-Diphosphate Farnesyltransferase (4,4'-Diapophytoene Forming) (EC 2.5.1.96), encoded by suz:MS7_2569.
- 2 S + Protein N6-(octanoyl)lysine + S-Adenosyl-L-methionine ⇌ 5'-Deoxyadenosine + L-Methionine + H+ + Protein N6-(lipoyl)lysine in the cytosol. Protein N6 Octanoyl Lysine Sulfur Sulfurtransferase, encoded by sau:SA0785.
- Se-Methylselenocysteine + (5-L-Glutamyl)-peptide ⇌ 5-L-Glutamyl-Se-methylselenocysteine + Peptide in the cytosol. (5-L-Glutamyl)-Peptide:Se-Methylselenocysteine 5-Glutamyltransferase (EC 2.3.2.2), encoded by suz:MS7_0195.
- Leukotriene C4 + H2O ⇌ LTD4 + 2-Aminoglutaric acid in the cytosol. gamma-glutamyltranspeptidase family protein (EC 2.3.2.2), encoded by suz:MS7_0195.
- 2-Aminoglutaric acid + H+ + L-3-Cyanoalanine → gamma-Glutamyl-3-aminopropiononitrile + H2O + CO2 in the cytosol. Gamma Glutamyl Beta Aminopropiononitrile Amidohydrolase, encoded by suz:MS7_0195.
- NADP + 6-O-phosphonato-alpha-D-glucopyranose ⇌ NADPH + H+ + 6-phospho-D-glucono-1-5-lactone in the cytosol. Glucose 6-Phosphate Dehydrogenase (G6P-A) (EC 1.1.1.49), encoded by sau:SA1336.
- H2S2O3 + O-Acetyl-L-serine + trdrd ⇌ Acetate + H+ + Sulfite + L-Cysteine + trdox in the cytosol. O3-Acetyl-L-serine acetate-lyase (adding hydrogen sulfide) (EC 2.5.1.47, 2.5.1.49), encoded by sesp:BN6_39490 or sau:SA0471 or carc:NY10_1407.
- 3 H2O + NADP + H2S ⇌ NADPH + 5 H+ + Sulfite in the cytosol. Hydrogen Sulfide Nadp Oxidoreductase, encoded by bmyc:DJ92_1849 or sam:MW2540.
- L-Cysteine + O-Succinyl-L-homoserine → Succinate + H+ + Cystathionine in the cytosol. O-Succinylhomoserine (Thiol)-Lyase (EC 2.5.1.48), encoded by suz:MS7_0349.
- 3 Fumarate + ProtoporphyrinogenIX ⇌ 3 Succinate + Protoporphyrin in the cytosol. protoporphyrinogen oxidase (anaerobic) (EC 1.3.3.4), no gene assigned.
- Citrate ⇌ Isocitrate in the cytosol. Aconitate Hydratase, Glyoxysome (EC 4.2.1.3), encoded by sau:SA1184.
- O2 + L-Malate → H2O2 + Oxaloacetate in the cytosol. Malate Oxidase (EC 1.1.3.3), encoded by sau:SA2400 or sau:SA2155.
- NADH + H+ + Oxidized glutathione ⇌ NAD + 2 GSH in the cytosol. glutathione-disulfide reductase (EC 1.8.1.7), encoded by llm:llmg_2331.
- Acyl-[acyl-carrier protein] + NADP ⇌ trans-2,3-Dehydroacyl-[acyl-carrier protein] + NADPH + H+ in the cytosol. 1.3.1.10-RXN (EC 1.3.1.104, 1.3.1.39), encoded by sau:SA0869.
- 14 Farnesylfarnesylgeraniol + 37 1-4-Dihydroxy-2-naphthoate ⇌ 47 2dmmq7 + 27 CO2 + 14 PPi + 135 H+ in the cytosol. R05617_c, encoded by sau:SA0894.
- Purine + Ribose 1-phosphate → Nebularine + Phosphate in the cytosol. Purine-Nucleoside:Phosphate Ribosyltransferase (EC 2.4.2.1), encoded by sau:SA1940 or sau:SA0131.
- (4E,6E,8E,10E,12E,14E,16E,18E,20E)-2,6,10,15,19,23-hexamethyltetracosa-2,4,6,8,10,12,14,16,18,20,22-undecaene + 4 FADH2 → 4 FAD + Dehydrosqualene in the cytosol. 4,4'-Diapophytoene:Fad Oxidoreductase (EC 1.3.8.2), encoded by sam:MW2482.
- Glycodeoxycholate + H2O ⇌ Deoxycholate + Glycine in the cytosol. Glycodeoxycholate amidohydrolase (EC 3.5.1.24), encoded by cbb:CLD_2374.
- Glyoxalate + L-Asparagine ⇌ Glycine + 2-Oxosuccinamate in the cytosol. ASPAROXO-RXN (EC 2.6.1.-), no gene assigned.
- Taurodeoxycholate + H2O ⇌ Taurine + Deoxycholate in the cytosol. Taurodeoxycholate amidohydrolase (EC 3.5.1.24), encoded by cbb:CLD_2374.
- Methanol + H2O2 → 2 H2O + Formaldehyde in the cytosol. Methanol Hydrogen Peroxide Oxidoreductase (EC 1.11.1.21, 1.11.1.6, 1.11.1.7), encoded by suz:MS7_1293 or rsa:RSal33209_0845.
- 5beta-Cholestane-3alpha,7alpha,26-triol + NAD ⇌ NADH + H+ + 3alpha,7alpha-Dihydroxy-5beta-cholestan-26-al in the cytosol. rxn03282 (EC 1.1.1.1), encoded by reh:H16_B1699 or bals:HWV54_06770.
- 3alpha,7alpha-Dihydroxy-5beta-cholestan-26-al + H2O + NAD ⇌ 3alpha,7alpha-Dihydroxy-5beta-cholestanate + NADH + 2 H+ in the cytosol. 3alpha,7alpha-Dihydroxy-5beta-cholestan-26-al:NAD+ oxidoreductase (EC 1.2.1.3), encoded by sar:SAR2013 or suz:MS7_0161 or sau:SA1924.
- NAD + 4-(Phosphonooxy)-threonine → NADH + CO2 + 3-Amino-2-oxopropyl phosphate in the cytosol. 4-(phosphonooxy)threonine:NAD oxidoreductase (EC 1.1.1.262), encoded by rhj:HZY79_12550.
- N-Acyl-L-homoserine lactone + H2O ⇌ N-Acyl-L-homoserine + H+ in the cytosol. N-acyl-L-homoserine-lactone lactonohydrolase (EC 3.1.1.81), encoded by aprs:BI364_15345.
- 4-Carboxy-4-hydroxy-2-oxoadipate ⇌ 4-Carboxy-2-oxo-3-hexenedioate + H2O in the cytosol. 4-Carboxy-4-hydroxy-2-oxoadipate hydro-lyase (EC 4.2.1.80), encoded by ebw:BWG_0239.
- [Protein]-L-serine + UDP-N-acetylglucosamine ⇌ [Protein]-3-O-(N-acetyl-D-glucosaminyl)-L-serine + UDP in the cytosol. UDP-N-acetyl-D-glucosamine:protein-O-beta-N-acetyl-D-glucosaminyl transferase (EC 2.4.1.255), encoded by cyc:PCC7424_2942 or dfs:HGD76_03640.
- H2O + 1,3-Bisphospho-D-glycerate → Phosphate + H+ + 3-Phosphoglycerate in the cytosol. Acylphosphatase (EC 3.6.1.7), encoded by suz:MS7_1360.
- 1,2-Diacyl-sn-glycerol ditetradecanoyl + UDP-glucose ⇌ Monoglucosyl-1,2 dimyristoylglycerol + UDP in the cytosol. myristoyl-UDP-glucosyltransferase (monoglucosyl), no gene assigned.
- 0.005 Phosphatidylglycerophosphate ditetradecanoyl + 0.005 Phosphatidylglycerol dioctadecanoyl + 0.005 Diglucosyl-1,2 dimyristoylglycerol + 0.005 Phosphatidylglycerophosphate dihexadecanoyl + 0.005 Diglucosyl-1,2 dipalmitoylglycerol + 0.005 Monoglucosyl-1,2 dipalmitoylglycerol + 0.005 Monoglucosyl-1,2 dimyristoylglycerol → Lipid in the cytosol. Lipid composition, no gene assigned.
- UDP-glucose + Monoglucosyl-1,2 dimyristoylglycerol ⇌ UDP + Diglucosyl-1,2 dimyristoylglycerol in the cytosol. myristoyl-UDP-glucosyltransferase (diglucosyl), no gene assigned.
- CDP-1,2-dihexadecanoylglycerol + H2O ⇌ 1,2-dihexadecanoyl-sn-glycerol 3-phosphate + CMP + H+ in the cytosol. CDP-Diacylglycerol pyrophostatase (n-C16:0) (EC 3.6.1.26), no gene assigned.
- H2O + 1,2-dihexadecanoyl-sn-glycerol 3-phosphate ⇌ 1-hexadecanoyl-sn-glycerol 3-phosphate + H+ + Palmitate in the cytosol. Phospholipase A2 (phosphatidate, n-C16:0) (periplasm) (EC 3.1.1.4), no gene assigned.
- H+ + Glycerol-3-phosphate + Palmitoyl-CoA ⇌ CoA + 1-hexadecanoyl-sn-glycerol 3-phosphate in the cytosol. Glycerol-3-Phosphate: Acyl-Coa Acyltransferase (16:0) (EC 2.3.1.15), no gene assigned.
- 1,2-Diacyl-sn-glycerol dihexadecanoyl + ATP ⇌ ADP + 1,2-dihexadecanoyl-sn-glycerol 3-phosphate in the cytosol. diacylglycerol kinase (n-C16:0) (EC 2.7.1.107), no gene assigned.
- ATP + 1,2-Diacyl-sn-glycerol ditetradecanoyl ⇌ 1,2-ditetradecanoyl-sn-glycerol 3-phosphate + ADP in the cytosol. diacylglycerol kinase (n-C14:0) (EC 2.7.1.107), no gene assigned.
- CTP + 1,2-ditetradecanoyl-sn-glycerol 3-phosphate ⇌ CDP-1,2-ditetradecanoylglycerol + PPi + H+ in the cytosol. CDP-diacylglycerol synthetase (n-C14:0) (EC 2.7.7.41), no gene assigned.
- Glycerol-3-phosphate + CDP-1,2-ditetradecanoylglycerol ⇌ CMP + Phosphatidylglycerophosphate ditetradecanoyl in the cytosol. Phosphatidylglycerol synthase (n-C14:0) (EC 2.7.8.5), no gene assigned.
- 1-tetradecanoyl-sn-glycerol 3-phosphate + H+ + Myristoyl-ACP ⇌ 1,2-ditetradecanoyl-sn-glycerol 3-phosphate + ACP in the cytosol. 1-tetradecanoyl-sn-glycerol 3-phosphate O-acyltransferase (n-C14:0) (EC 2.3.1.51), no gene assigned.
- Glycerol-3-phosphate + Myristoyl-ACP ⇌ ACP + 1-tetradecanoyl-sn-glycerol 3-phosphate in the cytosol. glycerol-3-phosphate acyltransferase (C14:0) (EC 2.3.1.15), no gene assigned.
- H2O + UDPMurAc(oyl-L-Ala-D-gamma-Glu-L-Lys-D-Ala-D-Ala) ⇌ UDP-N-acetylmuramoyl-L-alanyl-D-glutamyl-L-lysyl-D-alanine + D-Alanine in the cytosol. UDP-N-acetylmuramoyl-L-alanyl-gamma-D-glutamyl-L-lysyl-D-alanyl-D-alanine carboxypeptidase, no gene assigned.
- H2O + UDP-N-acetylmuramoyl-L-alanyl-D-glutamyl-L-lysyl-D-alanyl-D-alanine ⇌ UDP-N-acetylmuramoyl-L-alanyl-D-glutamyl-L-lysyl-D-alanine + D-Alanine in the cytosol. Udp-N-Acetylmuramoyl-L-Alanyl-Gamma-D-Glutamyl-L-Lysyl-D-Alanyl-D-Alanine Carboxypeptidase (EC 3.4.17.8), no gene assigned.
- dATP + 0.5 dCTP + TTP + 0.5 dGTP + 4 ATP + H2O → DNA replication + 4 ADP + 4 Phosphate + PPi in the cytosol. DNA replication, no gene assigned.
- N-Acetyl-beta-D-mannosaminyl-1,4-N-acetyl-D- glucosaminyldiphosphoundecaprenol + CDPglycerol → Teichoic acid + CMP in the cytosol. Teichoic acid biosynthesis, no gene assigned.
- 0.05 Teichoic acid + 1.5 generic peptidoglycan (mass) → Cell Wall polymer in the cytosol. Gram positive cell wall biosynthesis, no gene assigned.
- UDP-glucose + 1,2-Diacyl-sn-glycerol dihexadecanoyl ⇌ UDP + Monoglucosyl-1,2 dipalmitoylglycerol in the cytosol. palmitoyl-UDP-glucosyltransferase (monoglucosyl), no gene assigned.
- Monoglucosyl-1,2 dipalmitoylglycerol + UDP-glucose ⇌ Diglucosyl-1,2 dipalmitoylglycerol + UDP in the cytosol. palmitoyl-UDP-glucosyltransferase (diglucosyl), no gene assigned.
- 0.5 CTP + 0.5 UTP + 2 ATP + 0.5 GTP + H2O → RNA transcription + 2 ADP + 2 Phosphate + PPi in the cytosol. RNA transcription, no gene assigned.
- 5-10-Methylenetetrahydrofolate + FADH2 ⇌ FAD + 5-Methyltetrahydrofolate in the cytosol. Methylenetetrahydrofolate Reductase 1 (Mthfr1) (EC 1.5.1.20, 1.7.99.5), no gene assigned.
- Undecaprenyl-diphospho-N-acetylmuramoyl-(N-acetylglucosamine)-L-alanyl-gamma-D-glutamyl-L-lysyl-D-alanyl-D-alanine + Undecaprenyl-diphospho-N-acetylmuramoyl--N-acetylglucosamine-L-ala-D-glu-meso-2-6-diaminopimeloyl-D-ala-D-ala + 4 ATP + H2O → generic peptidoglycan (mass) + Bactoprenyl diphosphate + 0.5 D-Alanine + 4 ADP + 4 Phosphate in the cytosol. Peptidoglycan synthesis, no gene assigned.
- H2O [extracellular] + ATP [cytosol] + 2 K+ [extracellular] + 3 Na+ [extracellular] ⇌ 2 K+ [cytosol] + ADP [cytosol] + Phosphate [cytosol] + H+ [cytosol] + 3 Na+ [cytosol]. Sodium Pump (EC 3.6.3.9, 7.2.2.l), no gene assigned.
- 0.005 Mn2+ + 0.005 Mg + 0.005 BIOT + 0.005 PAN + 0.005 Pyridoxol + 0.005 Folate + 0.005 Nicotinamide + 0.005 ABEE + 0.005 Riboflavin + 0.005 Thiamin + 0.005 Co2+ + 0.005 Na+ + 0.005 Ca2+ + 0.005 Fe2+ + 0.005 K+ + 0.005 Cl- + 0.005 Acetyl-CoA + 0.0005 CoA + 0.0005 FAD + 0.005 NAD + 0.005 NADH + 0.005 NADP + 0.005 NADPH + 0.005 ATP + 0.005 ADP + 0.5 Phosphate + 0.005 PPi + 0.005 GTP + 0.005 GDP → Cofactor Pool in the cytosol. Cofactor Pool, no gene assigned.
- CTP + Mevalonic acid ⇌ H+ + CDP + 5-phosphomevalonate in the cytosol. mevalonate kinase (ctp), no gene assigned.
- Holo-[carboxylase] + ATP + H2CO3 ⇌ Carboxybiotin-carboxyl-carrier protein + ADP + Phosphate + H+ in the cytosol. biotin carboxylase (EC 6.3.4.14), encoded by suz:MS7_1622 or sau:SA1357.
- Acetyl-CoA + Carboxybiotin-carboxyl-carrier protein ⇌ Malonyl-CoA + Holo-[carboxylase] in the cytosol. Acetyl-Coa Carboxylase (Biotin-Dependent) (EC 6.4.1.2), encoded by sau:SA1523 or sau:SA1522.
- 14 NADPH + Acetyl-CoA + 20 H+ + 7 Malonyl-CoA → 6 H2O + 14 NADP + 8 CoA + 7 CO2 + Palmitate in the cytosol. B-Ketoacyl Synthetase (Palmitate, N-C16:0), no gene assigned.
- 16 NADPH + Acetyl-CoA + 23 H+ + 8 Malonyl-CoA → 7 H2O + 16 NADP + 9 CoA + 8 CO2 + ocdca in the cytosol. B-Ketoacyl Synthetase (Octadecanoate), no gene assigned.
- 1,2-dioctadecanoyl-sn-glycerol 3-phosphate + H2O ⇌ ocdca + 2-octadecanoyl-sn-glycerol 3-phosphate + H+ in the cytosol. Phospholipase A1 (phosphatidate, n-C18:0) (periplasm) (EC 3.1.1.32), no gene assigned.
- H2O + 2-octadecanoyl-sn-glycerol 3-phosphate ⇌ 2 H+ + Glycerol-3-phosphate + ocdca in the cytosol. Lysophospholipase L2 (2-acylglycerophosphotidate, n-C18:0) (EC 3.1.1.5), no gene assigned.
- Glycerol-3-phosphate + CDP-1,2-dihexadecanoylglycerol ⇌ Phosphatidylglycerophosphate dihexadecanoyl + CMP in the cytosol. Phosphatidylglycerol synthase (n-C16:0) (EC 2.7.8.5), no gene assigned.
- CO2 + H+ + Succinyl-CoA + Reducedferredoxin ⇌ CoA + 2-Oxoglutarate + Oxidizedferredoxin in the cytosol. 2-oxoglutarate synthase (EC 1.2.7.3), encoded by suz:MS7_1247 or sau:SA1132.
- NAD + 2 Oxidizedferredoxin + 2 H2 ⇌ NADH + 3 H+ + 2 Reducedferredoxin in the cytosol. hydrogen:NAD+, ferredoxin oxidoreductase (EC 1.12.1.4), no gene assigned.
- cardiolipin tetraoctadecanoyl + H2O ⇌ 1,2-dioctadecanoyl-sn-glycerol 3-phosphate + Phosphatidylglycerol dioctadecanoyl in the cytosol. cardiolipin hydrolase (periplasm, n-C18:0), no gene assigned.
- 2 Phosphatidylglycerol dioctadecanoyl ⇌ Glycerol + cardiolipin tetraoctadecanoyl in the cytosol. cardiolipin synthase (periplasmic, n-C18:0), no gene assigned.